One subsystem of L_lactis_310 (DriesClose/Validation-PaRMMoSaHN), a genome-scale metabolic model of an organism or community that the file does not name: 5 reactions and 2 genes.

1. acetyl-CoA:2-oxoglutarate C-acetyltransferase (thioester-hydrolysing, carboxymethyl forming), EC 2.3.3.14, 4.1.3.21
   H+ + CoA + Homocitrate ⇌ H2O + 2-Oxoglutarate + Acetyl-CoA  (cytosol)

2. Isocitrate:NAD+ oxidoreductase (decarboxylating), EC 1.1.1.87, 1.1.1.286
   NAD + Isocitrate → CO2 + NADH + 2-Oxoglutarate  (cytosol)
   Genes: MAHDIM_03780 or MAHDIM_06870

3. (1R,2S)-1-hydroxybutane-1,2,4-tricarboxylate:NAD+ oxidoreductase (decarboxylating), EC 1.1.1.87, 1.1.1.286
   NAD + Homoisocitrate → CO2 + NADH + 2-Oxoadipate  (cytosol)
   Genes: MAHDIM_03780 or MAHDIM_06870

4. Isocitrate:NAD+ oxidoreductase (decarboxylating), EC 1.1.1.87, 1.1.1.286
   NAD + D-threo-Isocitric acid → CO2 + NADH + 2-Oxoglutarate  (cytosol)
   Genes: MAHDIM_03780 or MAHDIM_06870

5. Isocitrate:NAD+ oxidoreductase (decarboxylating), EC 1.1.1.87, 1.1.1.286
   NAD + D-erythro-Isocitric acid → CO2 + NADH + 2-Oxoglutarate  (cytosol)
   Genes: MAHDIM_03780 or MAHDIM_06870

Genes: MAHDIM_03780, MAHDIM_06870

Subsystem: coenzyme B biosynthesis